AGORA2 Staphylococcus aureus subsp aureus H29: Pyrimidine catabolism
Organism: Staphylococcus aureus subsp aureus H29
10 reactions and 4 genes.

reaction | equation | compartment | EC | gene rule | PMID
DCMP Deaminase | dCMP + H2O + H+ <-> dUMP + Ammonium | cytosol | 3.5.4.12 | D835_RS0114035 | -
5-Nucleotidase (dUMP) | dUMP + H2O -> Deoxyuridine + phosphate | cytosol | 3.1.3.5, 3.1.3.89 | D835_RS0103000 | -
5-Nucleotidase (UMP) | H2O + UMP -> phosphate + Uridine | cytosol | 3.1.3.5 | D835_RS0103000 | -
Pyrimidine-Nucleoside Phosphorylase (Uracil) | phosphate + Uridine <-> alpha-D-Ribose 1-phosphate + uracil | cytosol | 2.4.2.2, 2.4.2.3 | D835_RS0102075 | -
pyrimidine nucleoside phosphorylase cytosine | cytosine + alpha-D-Ribose 1-phosphate <-> Cytidine + phosphate | cytosol | 2.4.2.2 | D835_RS0102075 | -
Cytidine Deaminase | Cytidine + H2O + H+ -> Ammonium + Uridine | cytosol | 3.5.4.5 | D835_RS0114140 | -
5-Nucleotidase (dCMP) | dCMP + H2O -> Deoxycytidine + phosphate | cytosol | 3.1.3.5, 3.1.3.89 | D835_RS0103000 | -
Deoxycytidine Deaminase | Deoxycytidine + H2O + H+ -> Deoxyuridine + Ammonium | cytosol | 3.5.4.5 | D835_RS0114140 | -
5-Nucleotidase (CMP) | CMP + H2O -> Cytidine + phosphate | cytosol | 3.1.3.5, 3.1.3.91 | D835_RS0103000 | -
5-Nucleotidase (dTMP) | dTMP + H2O -> phosphate + Thymidine | cytosol | 3.1.3.35, 3.1.3.5, 3.1.3.89 | D835_RS0103000 | -

Genes: D835_RS0114140, D835_RS0114035, D835_RS0103000, D835_RS0102075